One subsystem of AGORA 1.03 Streptococcus parauberis KCTC 11537, a genome-scale metabolic model of Streptococcus parauberis KCTC 11537: 5 reactions.

reaction | equation | compartment | EC | gene rule | PMID
2-octaprenyl-6-methoxyphenol hydroxylase (anaerobic) | 2-Octaprenyl-6-methoxyphenol + 2 ATP + 3 H2O + NAD+ => 2-Octaprenyl-6-methoxy-1,4-benzoquinol + 2 ADP + 3 H+ + NADH + 2 phosphate | cytosol | - | - | -
2-Octaprenyl-6-methoxy-benzoquinol methylase | 2-Octaprenyl-6-methoxy-1,4-benzoquinol + S-Adenosyl-L-methionine => 2-Octaprenyl-3-methyl-6-methoxy- 1,4-benzoquinol + S-Adenosyl-L-homocysteine + H+ | cytosol | 2.1.1.201 | - | -
2-Octaprenyl-3-methyl-6-methoxy-1,4-benzoquinol hydroxylase (anaerobic) | 2-Octaprenyl-3-methyl-6-methoxy- 1,4-benzoquinol + 2 ATP + 3 H2O + NAD+ => 2-Octaprenyl-3-methyl-5-hydroxy-6-methoxy-1,4-benzoquinol + 2 ADP + 3 H+ + NADH + 2 phosphate | cytosol | - | - | -
3-Dimethylubiquinonol 3-methyltransferase | 2-Octaprenyl-3-methyl-5-hydroxy-6-methoxy-1,4-benzoquinol + S-Adenosyl-L-methionine => S-Adenosyl-L-homocysteine + H+ + Ubiquinol-8 | cytosol | 2.1.1.64 | - | -
2-Octaprenylphenol hydroxylase (anaerobic) | 2-Octaprenylphenol + 2 ATP + 3 H2O + NAD+ => 2-Octaprenyl-6-hydroxyphenol + 2 ADP + 3 H+ + NADH + 2 phosphate | cytosol | - | - | -

Subsystem: Ubiquinone and other terpenoid-quinone biosynthesis